72361.9 (emmamglass/ProbioticsAndWomensHealth): Glutathione metabolism
Organism: Bacillus vallismortis
8 reactions and 11 genes.
The model file names no subsystems; reactions are grouped by the subsystem or pathway that their identifiers have in BiGG, VMH, KEGG or MetaCyc, so a group may be only a fragment of its pathway.
Gene identifiers with a prefix, such as nde:NIDE1235, appear to be sequence matches in KEGG and can belong to other species.

1. GLUTATHIONE PEROXIDASE 6, EC 1.11.1.9
   H2O2 + 2 GSH → 2 H2O + Oxidized glutathione  (cytosol)
   Genes: nde:NIDE1235 or bst:GYO_2413 or slk:SLUN_05465

2. S-adenosylmethioninamine:cadaverine 3-aminopropyltransferase, EC 2.5.1.16
   Cadaverine + S-Adenosylmethioninamine ⇌ Aminopropylcadaverine + H+ + 5-Methylthioadenosine  (cytosol)
   Genes: bsu:BSU37500

3. Isocitrate Dehydrogenase (Nadp+), EC 1.1.1.42
   NADP + Isocitrate → NADPH + CO2 + 2-Oxoglutarate  (cytosol)
   Genes: btr:BT_2082 or bsu:BSU29130

4. (5-Glutamyl)-peptide:amino-acid 5-glutamyltransferase, EC 2.3.2.2
   R-S-Glutathione + H2O ⇌ R-S-Cysteinylglycine + L-Glutamate  (cytosol)
   Genes: bst:GYO_2212 or bsu:BSU36100

5. Glutathione Gamma-Glutamylaminopeptidase, EC 2.3.2.2, 3.4.19.13
   H2O + GSH ⇌ L-Glutamate + Cys-Gly  (cytosol)
   Genes: bst:GYO_2212 or bsu:BSU36100

6. Glutathione:L-Amino-Acid 5-Glutamyltransferase, EC 2.3.2.2
   L-Amino acid + GSH ⇌ (5-L-Glutamyl)-L-amino acid + Cys-Gly  (cytosol)
   Genes: bst:GYO_2212 or bsu:BSU36100

7. L-cysteinylglycine dipeptidase, EC 3.4.11.1, 3.4.11.2, 3.4.11.23
   H2O + Cys-Gly ⇌ Glycine + L-Cysteine  (cytosol)
   Genes: blq:L21SP5_00312 or tav:G4V39_07670 or bss:BSUW23_15585

8. Cytosol Aminopeptidase, EC 3.4.11.1, 3.4.11.2, 3.4.11.23
   H2O + R-S-Cysteinylglycine ⇌ R-S-Alanine + Glycine  (cytosol)
   Genes: blq:L21SP5_00312 or tav:G4V39_07670 or bss:BSUW23_15585